# Valine, leucine and isoleucine degradation - Candidatus Pelagibacter sp. RS39
KEGG pathway pela00280
Organism: Candidatus Pelagibacter sp. RS39 (Prokaryotes > Bacteria > Alphaproteobacteria > Pelagibacter)
Projected from a reference pathway through KEGG orthologs, so not all of it need apply to this organism.
Only part of this genome's gene assignments is listed here.
Class: Metabolism > Amino acid metabolism

## Reactions
  2-Methyl-3-oxopropanoate => Propanoyl-CoA. 2-Methyl-3-oxopropanoate + CoA + NAD+ <=> Propanoyl-CoA + CO2 + NADH + H+ (R00922, EC 1.2.1.27). Catalysed by malonate-semialdehyde dehydrogenase (acetylating) / methylmalonate-semialdehyde dehydrogenase: B5L73_06335.
